Pathway: Metabolic pathways - Candidatus Kinetoplastidibacterium blastocrithidiae TCC012E (part 3 of 4)
KEGG pathway kbt01100
Organism: Candidatus Kinetoplastidibacterium blastocrithidiae TCC012E (Prokaryotes > Bacteria > Betaproteobacteria > Kinetoplastidibacterium)
Genes are placed on KEGG's reference pathway by orthology. The organism may not use every step.

Riboflavin biosynthesis, plants and bacteria, GTP => riboflavin/FMN/FAD (module M00125, partly present):
(6) 5-Amino-6-(1-D-ribitylamino)uracil + L-3,4-Dihydroxybutan-2-one 4-phosphate <=> 6,7-Dimethyl-8-(D-ribityl)lumazine. 5-Amino-6-(1-D-ribitylamino)uracil + L-3,4-Dihydroxybutan-2-one 4-phosphate <=> 6,7-Dimethyl-8-(D-ribityl)lumazine + 2 H2O + Orthophosphate (R04457, EC 2.5.1.78). Catalysed by 6,7-dimethyl-8-ribityllumazine synthase: BCUE_0507.
(7) 6,7-Dimethyl-8-(D-ribityl)lumazine <=> Riboflavin. 2 6,7-Dimethyl-8-(D-ribityl)lumazine <=> Riboflavin + 5-Amino-6-(1-D-ribitylamino)uracil (R00066, EC 2.5.1.9). Catalysed by riboflavin synthase: BCUE_0021.
(8) Riboflavin <=> FMN. ATP + Riboflavin <=> ADP + FMN (R00549, EC 2.7.1.26). Catalysed by riboflavin kinase / FMN adenylyltransferase: BCUE_0467.
(9) FMN <=> FAD. ATP + FMN <=> Diphosphate + FAD (R00161, EC 2.7.7.2). Catalysed by riboflavin kinase / FMN adenylyltransferase: BCUE_0467.

Ubiquinone biosynthesis, prokaryotes, chorismate (+ polyprenyl-PP) => ubiquinol (module M00117, partly present):
(1) Chorismate <=> 4-Hydroxybenzoate. Reaction R01302. No gene is listed for this step.
(2) 4-Hydroxybenzoate + all-trans-Polyprenyl diphosphate <=> 4-Hydroxy-3-polyprenylbenzoate. all-trans-Polyprenyl diphosphate + 4-Hydroxybenzoate <=> 4-Hydroxy-3-polyprenylbenzoate + Diphosphate (R05000, EC 2.5.1.39). Catalysed by 4-hydroxybenzoate polyprenyltransferase: BCUE_0137.
(3) 4-Hydroxy-3-polyprenylbenzoate <=> 2-Polyprenylphenol. 2-Polyprenylphenol + CO2 <=> 4-Hydroxy-3-polyprenylbenzoate (R04985, EC 4.1.1.98). Catalysed by 4-hydroxy-3-polyprenylbenzoate decarboxylase: BCUE_0348; flavin prenyltransferase: BCUE_0294.
(4) 2-Polyprenylphenol <=> 2-Polyprenyl-6-hydroxyphenol. 2-Polyprenylphenol + NADPH + H+ + Oxygen <=> 2-Polyprenyl-6-hydroxyphenol + NADP+ + H2O (R08768, EC 1.14.13.240). Catalysed by 2-polyprenylphenol 6-hydroxylase: BCUE_0258.
(5) 2-Polyprenyl-6-hydroxyphenol <=> 2-Polyprenyl-6-methoxyphenol. 2-Polyprenyl-6-hydroxyphenol + S-Adenosyl-L-methionine <=> 2-Polyprenyl-6-methoxyphenol + S-Adenosyl-L-homocysteine (R08769, EC 2.1.1.222). Catalysed by 2-polyprenyl-6-hydroxyphenyl methylase / 3-demethylubiquinone-9 3-methyltransferase: BCUE_0695.
(6) 2-Polyprenyl-6-methoxyphenol <=> 2-Methoxy-6-all-trans-polyprenyl-1,4-benzoquinol. 2-Polyprenyl-6-methoxyphenol + Oxygen <=> 2-Methoxy-6-all-trans-polyprenyl-1,4-benzoquinol + H2O (R12658, EC 1.14.13.-). Catalysed by 2-octaprenyl-6-methoxyphenol hydroxylase: BCUE_0821.
(7) 2-Methoxy-6-all-trans-polyprenyl-1,4-benzoquinol <=> 5-Methoxy-2-methyl-3-(all-trans-polyprenyl)benzene-1,4-diol. S-Adenosyl-L-methionine + 2-Methoxy-6-all-trans-polyprenyl-1,4-benzoquinol <=> S-Adenosyl-L-homocysteine + 5-Methoxy-2-methyl-3-(all-trans-polyprenyl)benzene-1,4-diol (R09737, EC 2.1.1.201). Catalysed by demethylmenaquinone methyltransferase / 2-methoxy-6-polyprenyl-1,4-benzoquinol methylase: BCUE_0280.
(8) 5-Methoxy-2-methyl-3-(all-trans-polyprenyl)benzene-1,4-diol <=> 3-Demethylubiquinol. 5-Methoxy-2-methyl-3-(all-trans-polyprenyl)benzene-1,4-diol + Reduced acceptor + Oxygen <=> 3-Demethylubiquinol + Acceptor + H2O (R12067, EC 1.14.99.60). Catalysed by 3-demethoxyubiquinol 3-hydroxylase: BCUE_0313.
(9) 3-Demethylubiquinol <=> Ubiquinol. S-Adenosyl-L-methionine + 3-Demethylubiquinol <=> S-Adenosyl-L-homocysteine + Ubiquinol (R12657, EC 2.1.1.64). Catalysed by 2-polyprenyl-6-hydroxyphenyl methylase / 3-demethylubiquinone-9 3-methyltransferase: BCUE_0695.

Heme biosynthesis, plants and bacteria, glutamate => heme (module M00121, partly present):
(1) L-Glutamate <=> L-Glutamyl-tRNA(Glu). tRNA(Glu) + L-Glutamate + ATP <=> L-Glutamyl-tRNA(Glu) + Diphosphate + AMP (R05578, EC 6.1.1.17). Catalysed by glutamyl-tRNA synthetase: BCUE_0034.
(2) L-Glutamyl-tRNA(Glu) <=> (S)-4-Amino-5-oxopentanoate. L-Glutamyl-tRNA(Glu) + NADPH + H+ <=> (S)-4-Amino-5-oxopentanoate + tRNA(Glu) + NADP+ (R04109, EC 1.2.1.70). Catalysed by glutamyl-tRNA reductase: BCUE_0290.
(3) (S)-4-Amino-5-oxopentanoate <=> 5-Aminolevulinate. 5-Aminolevulinate <=> (S)-4-Amino-5-oxopentanoate (R02272, EC 5.4.3.8). Catalysed by glutamate-1-semialdehyde 2,1-aminomutase: BCUE_0049.
(4) 5-Aminolevulinate <=> Porphobilinogen. 2 5-Aminolevulinate <=> Porphobilinogen + 2 H2O (R00036, EC 4.2.1.24). Catalysed by porphobilinogen synthase: BCUE_0153.
(5) Porphobilinogen <=> Hydroxymethylbilane. 4 Porphobilinogen + H2O <=> Hydroxymethylbilane + 4 Ammonia (R00084, EC 2.5.1.61). Catalysed by hydroxymethylbilane synthase: BCUE_0444.
(6) Hydroxymethylbilane <=> Uroporphyrinogen III. Hydroxymethylbilane <=> Uroporphyrinogen III + H2O (R03165, EC 4.2.1.75). Catalysed by uroporphyrinogen-III synthase: BCUE_0445.
(7) Uroporphyrinogen III <=> Coproporphyrinogen III. Uroporphyrinogen III <=> Coproporphyrinogen III + 4 CO2 (R03197, EC 4.1.1.37). Catalysed by uroporphyrinogen decarboxylase: BCUE_0276.
(8) Coproporphyrinogen III <=> Protoporphyrinogen IX. Reaction R03220 or R06895. No gene is listed for this step.
(9) Protoporphyrinogen IX <=> Protoporphyrin. Reaction R03222 or R09489 or R12605. No gene is listed for this step.
(10) Protoporphyrin <=> Heme. Protoporphyrin + Fe2+ <=> Heme + 2 H+ (R00310, EC 4.98.1.1). Catalysed by protoporphyrin/coproporphyrin ferrochelatase: BCUE_0806.

C5 isoprenoid biosynthesis, non-mevalonate pathway (module M00096, partly present):
(1) D-Glyceraldehyde 3-phosphate + Pyruvate <=> 1-Deoxy-D-xylulose 5-phosphate. Pyruvate + D-Glyceraldehyde 3-phosphate <=> 1-Deoxy-D-xylulose 5-phosphate + CO2 (R05636, EC 2.2.1.7). Catalysed by 1-deoxy-D-xylulose-5-phosphate synthase: BCUE_0626.
(2) 1-Deoxy-D-xylulose 5-phosphate <=> 2-C-Methyl-D-erythritol 4-phosphate. 2-C-Methyl-D-erythritol 4-phosphate + NADP+ <=> 1-Deoxy-D-xylulose 5-phosphate + NADPH + H+ (R05688, EC 1.1.1.267). Catalysed by 1-deoxy-D-xylulose-5-phosphate reductoisomerase: BCUE_0563.
(3) 2-C-Methyl-D-erythritol 4-phosphate <=> 4-(Cytidine 5'-diphospho)-2-C-methyl-D-erythritol. 2-C-Methyl-D-erythritol 4-phosphate + CTP <=> 4-(Cytidine 5'-diphospho)-2-C-methyl-D-erythritol + Diphosphate (R05633, EC 2.7.7.60). Catalysed by 2-C-methyl-D-erythritol 4-phosphate cytidylyltransferase: BCUE_0760.
(4) 4-(Cytidine 5'-diphospho)-2-C-methyl-D-erythritol <=> 2-Phospho-4-(cytidine 5'-diphospho)-2-C-methyl-D-erythritol. 4-(Cytidine 5'-diphospho)-2-C-methyl-D-erythritol + ATP <=> 2-Phospho-4-(cytidine 5'-diphospho)-2-C-methyl-D-erythritol + ADP (R05634, EC 2.7.1.148). Catalysed by 4-diphosphocytidyl-2-C-methyl-D-erythritol kinase: BCUE_0317.
(5) 2-Phospho-4-(cytidine 5'-diphospho)-2-C-methyl-D-erythritol <=> 2-C-Methyl-D-erythritol 2,4-cyclodiphosphate. 2-Phospho-4-(cytidine 5'-diphospho)-2-C-methyl-D-erythritol <=> 2-C-Methyl-D-erythritol 2,4-cyclodiphosphate + CMP (R05637, EC 4.6.1.12). Catalysed by 2-C-methyl-D-erythritol 2,4-cyclodiphosphate synthase: BCUE_0759.
(6) 2-C-Methyl-D-erythritol 2,4-cyclodiphosphate <=> 1-Hydroxy-2-methyl-2-butenyl 4-diphosphate. 2-C-Methyl-D-erythritol 2,4-cyclodiphosphate + 2 Reduced ferredoxin <=> 1-Hydroxy-2-methyl-2-butenyl 4-diphosphate + H2O + 2 Oxidized ferredoxin (R08689, EC 1.17.7.1). Catalysed by (E)-4-hydroxy-3-methylbut-2-enyl-diphosphate synthase: BCUE_0645. Alternatively: 1-Hydroxy-2-methyl-2-butenyl 4-diphosphate + H2O + Oxidized flavodoxin <=> 2-C-Methyl-D-erythritol 2,4-cyclodiphosphate + Reduced flavodoxin (R10859, EC 1.17.7.3). Catalysed by (E)-4-hydroxy-3-methylbut-2-enyl-diphosphate synthase: BCUE_0645.
(7) 1-Hydroxy-2-methyl-2-butenyl 4-diphosphate <=> Isopentenyl diphosphate. 1-Hydroxy-2-methyl-2-butenyl 4-diphosphate + 2 Reduced ferredoxin + 2 H+ <=> Isopentenyl diphosphate + 2 Oxidized ferredoxin + H2O (R05884, EC 1.17.7.4). Catalysed by 4-hydroxy-3-methylbut-2-en-1-yl diphosphate reductase: BCUE_0673.
(8) Isopentenyl diphosphate <=> Dimethylallyl diphosphate. Reaction R01123. No gene is listed for this step.

Gluconeogenesis, oxaloacetate => fructose-6P (module M00003, partly present):
(1) Oxaloacetate <=> Phosphoenolpyruvate. Reaction R00431 or R00726 or R00341. No gene is listed for this step.
(2) Phosphoenolpyruvate <=> 2-Phospho-D-glycerate. 2-Phospho-D-glycerate <=> Phosphoenolpyruvate + H2O (R00658, EC 4.2.1.11). Catalysed by enolase 1/2/3: BCUE_0705.
(3) 2-Phospho-D-glycerate <=> 3-Phospho-D-glycerate (R01518, EC 5.4.2.11). Catalysed by 2,3-bisphosphoglycerate-dependent phosphoglycerate mutase: BCUE_0060.
(4) 3-Phospho-D-glycerate <=> 3-Phospho-D-glyceroyl phosphate. Reaction R01512 (BCUE_0352), as in step 2 of module M00165.
(5) 3-Phospho-D-glyceroyl phosphate <=> D-Glyceraldehyde 3-phosphate. Reaction R01061 (BCUE_0351), as in step 3 of module M00165.
(6) D-Glyceraldehyde 3-phosphate <=> Glycerone phosphate. Reaction R01015 (BCUE_0783), as in step 4 of module M00165.
(7) Glycerone phosphate + D-Glyceraldehyde 3-phosphate <=> D-Fructose 1,6-bisphosphate. Reaction R01068 (BCUE_0355), as in step 5 of module M00165.
(8) D-Fructose 1,6-bisphosphate <=> D-Fructose 6-phosphate. Reaction R00762 (BCUE_0614), as in step 6 of module M00165.

De novo pyrimidine biosynthesis, glutamine (+ PRPP) => UMP (module M00051, partly present):
(1) L-Glutamine <=> Carbamoyl phosphate. 2 ATP + L-Glutamine + HCO3- + H2O <=> 2 ADP + Orthophosphate + L-Glutamate + Carbamoyl phosphate (R00575, EC 6.3.5.5). Catalysed by carbamoyl-phosphate synthase large subunit: BCUE_0370; carbamoyl-phosphate synthase small subunit: BCUE_0369.
(2) Carbamoyl phosphate <=> N-Carbamoyl-L-aspartate. Carbamoyl phosphate + L-Aspartate <=> Orthophosphate + N-Carbamoyl-L-aspartate (R01397, EC 2.1.3.2). Catalysed by aspartate carbamoyltransferase catalytic subunit: BCUE_0438.
(3) N-Carbamoyl-L-aspartate <=> (S)-Dihydroorotate. (S)-Dihydroorotate + H2O <=> N-Carbamoyl-L-aspartate (R01993, EC 3.5.2.3). Catalysed by dihydroorotase: BCUE_0873.
(4) (S)-Dihydroorotate <=> Orotate. (S)-Dihydroorotate + Quinone <=> Orotate + Hydroquinone (R01868, EC 1.3.5.2). Catalysed by dihydroorotate dehydrogenase: BCUE_0813.
(5) Orotate + 5-Phospho-alpha-D-ribose 1-diphosphate <=> Orotidine 5'-phosphate. Orotidine 5'-phosphate + Diphosphate <=> Orotate + 5-Phospho-alpha-D-ribose 1-diphosphate (R01870, EC 2.4.2.10). Catalysed by orotate phosphoribosyltransferase: BCUE_0105.
(6) Orotidine 5'-phosphate <=> UMP. Orotidine 5'-phosphate <=> UMP + CO2 (R00965, EC 4.1.1.23). Catalysed by orotidine-5'-phosphate decarboxylase: BCUE_0510.

Pyridoxal phosphate biosynthesis, erythrose-4P => pyridoxal-P (module M00124, partly present):
(1) D-Erythrose 4-phosphate <=> 4-Phospho-D-erythronate. Reaction R01825. No gene is listed for this step.
(2) 4-Phospho-D-erythronate <=> 2-Oxo-3-hydroxy-4-phosphobutanoate. Reaction R04210. No gene is listed for this step.
(3) 2-Oxo-3-hydroxy-4-phosphobutanoate <=> O-Phospho-4-hydroxy-L-threonine. O-Phospho-4-hydroxy-L-threonine + 2-Oxoglutarate <=> 2-Oxo-3-hydroxy-4-phosphobutanoate + L-Glutamate (R05085, EC 2.6.1.52). Catalysed by phosphoserine aminotransferase: BCUE_0692.
(4) O-Phospho-4-hydroxy-L-threonine <=> 2-Amino-3-oxo-4-phosphonooxybutyrate. O-Phospho-4-hydroxy-L-threonine + NAD+ <=> 2-Amino-3-oxo-4-phosphonooxybutyrate + NADH + H+ (R05681, EC 1.1.1.262). Catalysed by 4-hydroxythreonine-4-phosphate dehydrogenase: BCUE_0618.
(5) 2-Amino-3-oxo-4-phosphonooxybutyrate <=> 3-Amino-2-oxopropyl phosphate. 2-Amino-3-oxo-4-phosphonooxybutyrate <=> 3-Amino-2-oxopropyl phosphate + CO2 (R07406, EC 1.1.1.262). Catalysed by 4-hydroxythreonine-4-phosphate dehydrogenase: BCUE_0618.
(6) 3-Amino-2-oxopropyl phosphate <=> Pyridoxine phosphate. 3-Amino-2-oxopropyl phosphate + 1-Deoxy-D-xylulose 5-phosphate <=> Pyridoxine phosphate + Orthophosphate + 2 H2O (R05838, EC 2.6.99.2). Catalysed by pyridoxine 5-phosphate synthase: BCUE_0408.
(7) Pyridoxine phosphate <=> Pyridoxal phosphate. Pyridoxine phosphate + Oxygen <=> Hydrogen peroxide + Pyridoxal phosphate (R00278, EC 1.4.3.5). Catalysed by pyridoxamine 5'-phosphate oxidase: BCUE_0842.

Threonine biosynthesis, aspartate => homoserine => threonine (module M00018, partly present):
(1) L-Aspartate <=> 4-Phospho-L-aspartate. Reaction R00480 (BCUE_0398), as in step 1 of module M00016.
(2) 4-Phospho-L-aspartate <=> L-Aspartate 4-semialdehyde. Reaction R02291 (BCUE_0454), as in step 2 of module M00016.
(3) L-Aspartate 4-semialdehyde <=> L-Homoserine. L-Homoserine + NAD+ <=> L-Aspartate 4-semialdehyde + NADH + H+ (R01773, EC 1.1.1.3). Catalysed by homoserine dehydrogenase: BCUE_0615. Alternatively: L-Homoserine + NADP+ <=> L-Aspartate 4-semialdehyde + NADPH + H+ (R01775, EC 1.1.1.3). Catalysed by homoserine dehydrogenase: BCUE_0615.
(4) L-Homoserine <=> O-Phospho-L-homoserine. Reaction R01771. No gene is listed for this step.
(5) O-Phospho-L-homoserine <=> L-Threonine. Reaction R01466. No gene is listed for this step.

C1-unit interconversion, prokaryotes (module M00140, partly present):
(1) Tetrahydrofolate <=> 5,10-Methylenetetrahydrofolate. 5,10-Methylenetetrahydrofolate + Glycine + H2O <=> Tetrahydrofolate + L-Serine (R00945, EC 2.1.2.1). Catalysed by glycine hydroxymethyltransferase: BCUE_0023.
(2) 5,10-Methylenetetrahydrofolate <=> 5,10-Methenyltetrahydrofolate. 5,10-Methylenetetrahydrofolate + NADP+ <=> 5,10-Methenyltetrahydrofolate + NADPH (R01220, EC 1.5.1.5). Catalysed by methylenetetrahydrofolate dehydrogenase (NADP+) / methenyltetrahydrofolate cyclohydrolase: BCUE_0534.
(3) 5,10-Methenyltetrahydrofolate <=> 10-Formyltetrahydrofolate. 5,10-Methenyltetrahydrofolate + H2O <=> 10-Formyltetrahydrofolate + H+ (R01655, EC 3.5.4.9). Catalysed by methylenetetrahydrofolate dehydrogenase (NADP+) / methenyltetrahydrofolate cyclohydrolase: BCUE_0534.
(4) 10-Formyltetrahydrofolate <=> Tetrahydrofolate. Reaction R00943. No gene is listed for this step.

Isoleucine biosynthesis, pyruvate => 2-oxobutanoate (module M00535, partly present):
(1) Pyruvate <=> (R)-2-Methylmalate. Reaction R07399. No gene is listed for this step.
(2) (R)-2-Methylmalate <=> 2-Methylmaleate. (R)-2-Methylmalate <=> 2-Methylmaleate + H2O (R03896, EC 4.2.1.35). Catalysed by 3-isopropylmalate/(R)-2-methylmalate dehydratase large subunit: BCUE_0451; 3-isopropylmalate/(R)-2-methylmalate dehydratase small subunit: BCUE_0452.
(3) 2-Methylmaleate <=> D-erythro-3-Methylmalate. 2-Methylmaleate + H2O <=> D-erythro-3-Methylmalate (R03898, EC 4.2.1.35). Catalysed by 3-isopropylmalate/(R)-2-methylmalate dehydratase large subunit: BCUE_0451; 3-isopropylmalate/(R)-2-methylmalate dehydratase small subunit: BCUE_0452.
(4) D-erythro-3-Methylmalate <=> 2-Oxobutanoate. 2-Oxobutanoate + CO2 + NADH + H+ <=> D-erythro-3-Methylmalate + NAD+ (R00994, EC 1.1.1.85). Catalysed by 3-isopropylmalate dehydrogenase: BCUE_0453.

C10-C20 isoprenoid biosynthesis, bacteria (module M00364, partly present):
(1) Dimethylallyl diphosphate + Isopentenyl diphosphate <=> Geranyl diphosphate. Dimethylallyl diphosphate + Isopentenyl diphosphate <=> Diphosphate + Geranyl diphosphate (R01658, EC 2.5.1.1). Catalysed by farnesyl diphosphate synthase: BCUE_0627.
(2) Geranyl diphosphate + Isopentenyl diphosphate <=> trans,trans-Farnesyl diphosphate. Geranyl diphosphate + Isopentenyl diphosphate <=> Diphosphate + trans,trans-Farnesyl diphosphate (R02003, EC 2.5.1.10). Catalysed by farnesyl diphosphate synthase: BCUE_0627.
(3) trans,trans-Farnesyl diphosphate + Isopentenyl diphosphate <=> Geranylgeranyl diphosphate. Reaction R02061. No gene is listed for this step.

C4-dicarboxylic acid cycle, NADP - malic enzyme type (module M00172, partly present):
(1) Phosphoenolpyruvate <=> Oxaloacetate. Orthophosphate + Oxaloacetate <=> H2O + Phosphoenolpyruvate + CO2 (R00345, EC 4.1.1.31). Catalysed by phosphoenolpyruvate carboxylase: BCUE_0296.
(2) Oxaloacetate <=> (S)-Malate. Reaction R00343. No gene is listed for this step.
(3) (S)-Malate <=> Pyruvate + CO2. (S)-Malate + NADP+ <=> Pyruvate + CO2 + NADPH + H+ (R00216, EC 1.1.1.40). Catalysed by malate dehydrogenase (oxaloacetate-decarboxylating)(NADP+): BCUE_0703.
(4) Pyruvate <=> Phosphoenolpyruvate. Reaction R00206. No gene is listed for this step.

Further reactions:
Pyruvate <=> Phosphoenolpyruvate. ATP + Pyruvate + H2O <=> AMP + Phosphoenolpyruvate + Orthophosphate (R00199, EC 2.7.9.2). Catalysed by pyruvate, water dikinase: BCUE_0572.
Succinate <=> Succinyl-CoA. ATP + Succinate + CoA <=> ADP + Orthophosphate + Succinyl-CoA (R00405, EC 6.2.1.5). Catalysed by succinyl-CoA synthetase alpha subunit: BCUE_0443; succinyl-CoA synthetase beta subunit: BCUE_0442.
L-Methionine <=> S-Adenosyl-L-methionine. Orthophosphate + Diphosphate + S-Adenosyl-L-methionine <=> ATP + L-Methionine + H2O (R00177, EC 2.5.1.6). Catalysed by S-adenosylmethionine synthetase: BCUE_0116.
4-Methylthio-2-oxobutanoic acid <=> L-Methionine. 4-Methylthio-2-oxobutanoic acid + L-Glutamate <=> L-Methionine + 2-Oxoglutarate (R07396, EC 2.6.1.57). Catalysed by aromatic-amino-acid transaminase: BCUE_0479.
Uroporphyrinogen III <=> Precorrin 2. 2 S-Adenosyl-L-methionine + Uroporphyrinogen III <=> 2 S-Adenosyl-L-homocysteine + Precorrin 2 (R03194, EC 2.1.1.107). Catalysed by uroporphyrin-III C-methyltransferase: BCUE_0446.
Geranylgeranyl diphosphate <=> Prephytoene diphosphate. 2 Geranylgeranyl diphosphate <=> Diphosphate + Prephytoene diphosphate (R02065, EC 2.5.1.32). Catalysed by 15-cis-phytoene synthase: BCUE_0418.
Prephytoene diphosphate <=> 15-cis-Phytoene. Prephytoene diphosphate <=> Diphosphate + 15-cis-Phytoene (R04218, EC 2.5.1.32). Catalysed by 15-cis-phytoene synthase: BCUE_0418.
trans-Anhydromevalonate 5-phosphate <=> Isopentenyl phosphate. trans-Anhydromevalonate 5-phosphate <=> Isopentenyl phosphate + CO2 (R12895, EC 4.1.1.126). Catalysed by flavin prenyltransferase: BCUE_0294.
L-2-Aminoadipate <=> 2-Oxoadipate. L-2-Aminoadipate + 2-Oxoglutarate <=> 2-Oxoadipate + L-Glutamate (R01939, EC 2.6.1.39). Catalysed by 2-aminoadipate transaminase: BCUE_0135.
2-Phosphoglycolate <=> Glycolate. 2-Phosphoglycolate + H2O <=> Glycolate + Orthophosphate (R01334, EC 3.1.3.18). Catalysed by phosphoglycolate phosphatase: BCUE_0254.
Glyoxylate + L-Glutamate <=> 2-Oxoglutarate + Glycine. Glycine + 2-Oxoglutarate <=> Glyoxylate + L-Glutamate (R00372, EC 2.6.1.-). Catalysed by 2-aminoadipate transaminase: BCUE_0135.
Glyoxylate <=> Glycine. L-Alanine + Glyoxylate <=> Pyruvate + Glycine (R00369, EC 2.6.1.-). Catalysed by 2-aminoadipate transaminase: BCUE_0135.
Glycine <=> Ammonia. Glycine + Tetrahydrofolate + NAD+ <=> 5,10-Methylenetetrahydrofolate + Ammonia + CO2 + NADH + H+ (R01221, EC 1.4.1.27). Catalysed by dihydrolipoyl dehydrogenase: BCUE_0538, BCUE_0700.
Demethylmenaquinol <=> Menaquinol. Demethylmenaquinol + S-Adenosyl-L-methionine <=> Menaquinol + S-Adenosyl-L-homocysteine (R09736, EC 2.1.1.163). Catalysed by demethylmenaquinone methyltransferase / 2-methoxy-6-polyprenyl-1,4-benzoquinol methylase: BCUE_0280.
Coproporphyrin III <=> Fe-coproporphyrin III. Fe-coproporphyrin III + 2 H+ <=> Coproporphyrin III + Fe2+ (R11329, EC 4.99.1.9). Catalysed by protoporphyrin/coproporphyrin ferrochelatase: BCUE_0806.
Nicotinate D-ribonucleotide <=> Deamino-NAD+. ATP + Nicotinate D-ribonucleotide <=> Diphosphate + Deamino-NAD+ (R03005, EC 2.7.7.18). Catalysed by nicotinate-nucleotide adenylyltransferase: BCUE_0433.
Deamino-NAD+ <=> NAD+. ATP + Deamino-NAD+ + L-Glutamine + H2O <=> AMP + Diphosphate + NAD+ + L-Glutamate (R00257, EC 6.3.5.1). Catalysed by NAD+ synthase (glutamine-hydrolysing): BCUE_0540.
Enzyme N6-(dihydrolipoyl)lysine <=> Enzyme N6-(lipoyl)lysine. Enzyme N6-(dihydrolipoyl)lysine + NAD+ <=> Enzyme N6-(lipoyl)lysine + NADH + H+ (R07618, EC 1.8.1.4). Catalysed by dihydrolipoyl dehydrogenase: BCUE_0538, BCUE_0700.
Anthraniloyl-CoA <=> 2-Methylquinolin-4-ol. Anthraniloyl-CoA + 2 Malonyl-CoA <=> 2-Methylquinolin-4-ol + 3 CO2 + 3 CoA (R12049, EC 2.3.1.-). Catalysed by acyl carrier protein: BCUE_0728.
Indoleglycerol phosphate <=> Indole. Indoleglycerol phosphate <=> Indole + D-Glyceraldehyde 3-phosphate (R02340, EC 4.2.1.20). Catalysed by tryptophan synthase alpha chain: BCUE_0742; tryptophan synthase beta chain: BCUE_0743.
3-Methyl-2-oxobutanoic acid <=> 2-Dehydropantoate. 5,10-Methylenetetrahydrofolate + 3-Methyl-2-oxobutanoic acid + H2O <=> Tetrahydrofolate + 2-Dehydropantoate (R01226, EC 2.1.2.11). Catalysed by 3-methyl-2-oxobutanoate hydroxymethyltransferase: BCUE_0139.
Acetate <=> Acetyl-CoA. ATP + Acetate + CoA <=> AMP + Diphosphate + Acetyl-CoA (R00235, EC 6.2.1.1). Catalysed by acetyl-CoA synthetase: BCUE_0711.
IMP <=> Inosine. IMP + H2O <=> Inosine + Orthophosphate (R01126, EC 3.1.3.5). Catalysed by 5'/3'-nucleotidase: BCUE_0499.
AMP <=> Adenosine. AMP + H2O <=> Adenosine + Orthophosphate (R00183, EC 3.1.3.5). Catalysed by 5'/3'-nucleotidase: BCUE_0499.
Thiamin monophosphate <=> Thiamine. Thiamin monophosphate + H2O <=> Thiamine + Orthophosphate (R02135, EC 3.1.3.100). Catalysed by ribosome biogenesis GTPase / thiamine phosphate phosphatase: BCUE_0678.
L-Threonine <=> 2-Oxobutanoate. L-Threonine <=> 2-Oxobutanoate + Ammonia (R00996, EC 4.3.1.19). Catalysed by threonine dehydratase: BCUE_0074.
7,8-Dihydroneopterin 3'-triphosphate <=> 6-Pyruvoyltetrahydropterin. 7,8-Dihydroneopterin 3'-triphosphate <=> 6-Pyruvoyltetrahydropterin + Triphosphate (R04286, EC 4.2.3.12). Catalysed by 6-pyruvoyltetrahydropterin/6-carboxytetrahydropterin synthase: BCUE_0493.
Carbamoyl phosphate <=> L-Citrulline. Carbamoyl phosphate + L-Ornithine <=> Orthophosphate + L-Citrulline (R01398, EC 2.1.3.3). Catalysed by ornithine carbamoyltransferase: BCUE_0601.
(R)-Pantoate + beta-Alanine <=> Pantothenate. ATP + (R)-Pantoate + beta-Alanine <=> AMP + Diphosphate + Pantothenate (R02473, EC 6.3.2.1). Catalysed by pantoate--beta-alanine ligase: BCUE_0050.
L-Serine <=> Pyruvate. L-Serine <=> Pyruvate + Ammonia (R00220, EC 4.3.1.19). Catalysed by threonine dehydratase: BCUE_0074.
CDP-4-dehydro-6-deoxy-D-glucose <=> CDP-4-dehydro-3,6-dideoxy-D-glucose. CDP-4-dehydro-3,6-dideoxy-D-glucose + NAD+ + H2O <=> CDP-4-dehydro-6-deoxy-D-glucose + NADH + H+ (R03391, EC 1.17.1.1). Catalysed by CDP-4-dehydro-6-deoxyglucose reductase, E3: BCUE_0656.
CDP-4-dehydro-6-deoxy-D-glucose <=> CDP-4-dehydro-3,6-dideoxy-D-glucose. CDP-4-dehydro-3,6-dideoxy-D-glucose + NADP+ + H2O <=> CDP-4-dehydro-6-deoxy-D-glucose + NADPH + H+ (R03392, EC 1.17.1.1). Catalysed by CDP-4-dehydro-6-deoxyglucose reductase, E3: BCUE_0656.
1D-myo-Inositol 3-phosphate <=> myo-Inositol. 1D-myo-Inositol 3-phosphate + H2O <=> myo-Inositol + Orthophosphate (R01187, EC 3.1.3.25). Catalysed by myo-inositol-1(or 4)-monophosphatase: BCUE_0333, BCUE_0385.
L-Arginine <=> Agmatine. L-Arginine <=> Agmatine + CO2 (R00566, EC 4.1.1.19). Catalysed by arginine decarboxylase: BCUE_0310.
Dihydrolipoylprotein <=> Lipoylprotein. Dihydrolipoylprotein + NAD+ <=> Lipoylprotein + NADH + H+ (R03815, EC 1.8.1.4). Catalysed by dihydrolipoyl dehydrogenase: BCUE_0538, BCUE_0700.
1-Acyl-sn-glycerol 3-phosphate <=> Phosphatidate. Phosphatidate + CoA <=> 1-Acyl-sn-glycerol 3-phosphate + Acyl-CoA (R02241, EC 2.3.1.51). Catalysed by 1-acyl-sn-glycerol-3-phosphate acyltransferase: BCUE_0859.
GMP <=> Guanosine. GMP + H2O <=> Guanosine + Orthophosphate (R01227, EC 3.1.3.5). Catalysed by 5'/3'-nucleotidase: BCUE_0499.
3-Phosphonooxypyruvate <=> O-Phospho-L-serine. O-Phospho-L-serine + 2-Oxoglutarate <=> 3-Phosphonooxypyruvate + L-Glutamate (R04173, EC 2.6.1.52). Catalysed by phosphoserine aminotransferase: BCUE_0692.
Prephenate <=> L-Arogenate. Oxaloacetate + L-Arogenate <=> L-Aspartate + Prephenate (R01731, EC 2.6.1.57). Catalysed by aromatic-amino-acid transaminase: BCUE_0479.
Phosphatidate <=> CDP-diacylglycerol. CTP + Phosphatidate <=> Diphosphate + CDP-diacylglycerol (R01799, EC 2.7.7.41). Catalysed by phosphatidate cytidylyltransferase: BCUE_0562.
L-Arogenate <=> L-Phenylalanine. L-Arogenate <=> L-Phenylalanine + H2O + CO2 (R00691, EC 4.2.1.51). Catalysed by chorismate mutase / prephenate dehydratase: BCUE_0691.
Ubiquinone + NADH + H+ => Ubiquinol + NAD+. Ubiquinone + NADH + H+ + 4 H+ <=> Ubiquinol + NAD+ + 4 H+ (R11945, EC 7.1.1.2). Catalysed by NADH-quinone oxidoreductase subunit A: BCUE_0779; NADH-quinone oxidoreductase subunit B: BCUE_0778; NADH-quinone oxidoreductase subunit C: BCUE_0777; NADH-quinone oxidoreductase subunit D: BCUE_0776; NADH-quinone oxidoreductase subunit E: BCUE_0775; NADH-quinone oxidoreductase subunit F: BCUE_0774; NADH-quinone oxidoreductase subunit G: BCUE_0773; NADH-quinone oxidoreductase subunit H: BCUE_0772; NADH-quinone oxidoreductase subunit I: BCUE_0770; NADH-quinone oxidoreductase subunit J: BCUE_0769; NADH-quinone oxidoreductase subunit K: BCUE_0768; NADH-quinone oxidoreductase subunit L: BCUE_0767; NADH-quinone oxidoreductase subunit M: BCUE_0765; NADH-quinone oxidoreductase subunit N: BCUE_0764.
D-Ribose 5-phosphate <=> 5-Phospho-alpha-D-ribose 1-diphosphate. ATP + D-Ribose 5-phosphate <=> AMP + 5-Phospho-alpha-D-ribose 1-diphosphate (R01049, EC 2.7.6.1). Catalysed by ribose-phosphate pyrophosphokinase: BCUE_0318.
2-Oxoadipate <=> Glutaryl-CoA. 2-Oxoadipate + CoA + NAD+ <=> Glutaryl-CoA + CO2 + NADH + H+ (R01933, EC 1.2.1.-). Catalysed by dihydrolipoyl dehydrogenase: BCUE_0538, BCUE_0700; 2-oxoglutarate dehydrogenase E2 component (dihydrolipoamide succinyltransferase): BCUE_0701.
Malonyl-[acyl-carrier protein] + Hexadecanoyl-[acp] <=> 3-Oxostearoyl-[acp]. Hexadecanoyl-[acp] + Malonyl-[acyl-carrier protein] <=> 3-Oxostearoyl-[acp] + Acyl-carrier protein + CO2 (R07762, EC 2.3.1.179). Catalysed by 3-oxoacyl-[acyl-carrier-protein] synthase II: BCUE_0726.
3-Oxostearoyl-[acp] <=> (3R)-3-Hydroxyoctadecanoyl-[acyl-carrier protein]. 3-Oxostearoyl-[acp] + NADPH + H+ <=> (3R)-3-Hydroxyoctadecanoyl-[acyl-carrier protein] + NADP+ (R07763, EC 1.1.1.100). Catalysed by 3-oxoacyl-[acyl-carrier protein] reductase: BCUE_0729.
(3R)-3-Hydroxyoctadecanoyl-[acyl-carrier protein] <=> (2E)-Octadecenoyl-[acp]. (3R)-3-Hydroxyoctadecanoyl-[acyl-carrier protein] <=> (2E)-Octadecenoyl-[acp] + H2O (R07764, EC 2.3.1.-, 4.2.1.-). Catalysed by 3-hydroxyacyl-[acyl-carrier-protein] dehydratase: BCUE_0567.
